De Novo Triacylglycerol Biosynthesis TG(24:0/22:6(4Z,7Z,10Z,13Z,16Z,19Z)/22:2(13Z,16Z)) (SMP0020630, PW021505)

Organism: Homo sapiens
Category: Metabolite Pathway / Metabolic

Description:
A triglyceride (TG, triacylglycerol, TAG, or triacylglyceride) is an ester derived from glycerol and three fatty acids. Triglycerides are the main constituents of body fat in humans and other animals, as well as vegetable fat. They are also present in the blood to enable the bidirectional transference of adipose fat and blood glucose from the liver, and are a major component of human skin oils. (Wikipedia) De novo biosynthesis of triglycerides is also known as the phosphatidic acid pathway, and it is mainly associated with the liver and adipose tissue. All membrane-localized enzymes are coloured dark green in the image. First, dihydroxyacetone phosphate (or glycerone phosphate) from glycolysis is used by the cytosolic enzyme glycerol-3-phosphate dehydrogenase [NAD(+)] to synthesize sn-glycerol 3-phosphate. Second, the mitochondrial outer membrane enzyme glycerol-3-phosphate acyltransferase esterifies an acyl-group to the sn-1 position of sn-glycerol 3-phosphate to form 1-acyl-sn-glycerol 3-phosphate (lysophosphatidic acid or LPA). The next three steps are localized to the endoplasmic reticulum membrane. The enzyme 1-acyl-sn-glycerol-3-phosphate acyltransferase converts LPA into phosphatidic acid (1,2-diacyl-sn-glycerol 3-phosphate) by esterifying an acyl-group to the sn-2 position of the glycerol backbone. Next, magnesium-dependent phosphatidate phosphatase catalyzes the conversion of phosphatidic acid into diacylglycerol. Last, the enzyme diacylglycerol O-acyltransferase synthesizes triacylglycerol from diacylglycerol and a fatty acyl-CoA.

Reactions:
1. NADH + Dihydroxyacetone phosphate + Hydrogen Ion => NAD + Glycerol 3-phosphate; catalysed by Glycerol-3-phosphate dehydrogenase [NAD(+)], cytoplasmic (GPD1)
2. Tetracosanoyl-CoA + Glycerol 3-phosphate => Coenzyme A + LPA(24:0/0:0); catalysed by Glycerol-3-phosphate acyltransferase 1, mitochondrial (GPAM)
3. Docosahexaenoyl-CoA + LPA(24:0/0:0) => Coenzyme A + PA(24:0/22:6(4Z,7Z,10Z,13Z,16Z,19Z)); catalysed by 1-acyl-sn-glycerol-3-phosphate acyltransferase alpha (AGPAT1)
4. Water + PA(24:0/22:6(4Z,7Z,10Z,13Z,16Z,19Z)) => DG(24:0/22:6(4Z,7Z,10Z,13Z,16Z,19Z)/0:0) + Phosphate; catalysed by Phosphatidate phosphatase LPIN1 (LPIN1)
5. DG(24:0/22:6(4Z,7Z,10Z,13Z,16Z,19Z)/0:0) + Docosadienoyl-CoA => Coenzyme A + TG(24:0/22:6(4Z,7Z,10Z,13Z,16Z,19Z)/22:2(13Z,16Z)); catalysed by Diacylglycerol O-acyltransferase 1 (DGAT1)

Linked pathways:
Glycolysis via Dihydroxyacetone phosphate

Proteins:
Glycerol-3-phosphate acyltransferase 1, mitochondrial (GPAM, Q9HCL2); Glycerol-3-phosphate dehydrogenase [NAD(+)], cytoplasmic (GPD1, P21695); 1-acyl-sn-glycerol-3-phosphate acyltransferase alpha (AGPAT1, Q99943); Diacylglycerol O-acyltransferase 1 (DGAT1, O75907); Phosphatidate phosphatase LPIN1 (LPIN1, Q14693)

Metabolites:
Coenzyme A; DG(24:0/22:6(4Z,7Z,10Z,13Z,16Z,19Z)/0:0); Dihydroxyacetone phosphate; Docosadienoyl-CoA; Docosahexaenoyl-CoA; Glycerol 3-phosphate; Hydrogen Ion; LPA(24:0/0:0); NAD; NADH; PA(24:0/22:6(4Z,7Z,10Z,13Z,16Z,19Z)); Phosphate; TG(24:0/22:6(4Z,7Z,10Z,13Z,16Z,19Z)/22:2(13Z,16Z)); Tetracosanoyl-CoA; Water

References:
PMID 18238778, PMID 21873652, PMID 16214399, PMID 8944226, PMID 24549054, PMID 7772607, PMID 14702039, PMID 17974005